Path2Models BMID000000141623: Pentose phosphate pathway
Organism: Halorubrum lacusprofundi (strain ATCC 49239 / DSM 5036 / JCM 8891 / ACAM 34)
22 reactions and 29 genes.
The model assigns no subsystems; reactions are grouped by the KEGG pathway of their KEGG reaction, so a group may be only a fragment of its pathway. Arrows are two-way because the pipeline did not curate directions.

reaction | equation | compartment | EC | gene rule | PMID
MNXR2184_i: D-fructose-1,6-bisphosphate D-glyceraldehyde-3-phosphate-lyase (glycerone-phosphate-forming) | D-fructofuranose 1,6-bisphosphate(4-) <-> D-glyceraldehyde 3-phosphate + glycerone phosphate | intracellular | 4.1.2.13 | HLAC_RS06320 or HLAC_RS12220 or MetaCyc_GIWW_1300_MONOMER or MetaCyc_GIWW_2513_MONOMER | -
MNXR1488_i: 2-dehydro-3-deoxy-D-gluconate-6-phosphate D-glyceraldehyde-3-phosphate-lyase | pyruvate + D-glyceraldehyde 3-phosphate <-> 2-dehydro-3-deoxy-6-phosphonato-D-gluconate(3-) | intracellular | 4.1.2.-, 4.1.2.14 | HLAC_RS00765 or HLAC_RS14140 or MetaCyc_GIWW_2918_MONOMER or MetaCyc_GIWW_161_MONOMER | -
MNXR1485_i: ATP:2-dehydro-3-deoxy-D-gluconate 6-phosphotransferase | H(+) + 2-dehydro-3-deoxy-6-phosphonato-D-gluconate(3-) + ADP <-> ATP + 2-dehydro-3-deoxy-D-gluconate | intracellular | 2.7.1.45 | kdgK1 or kdgK1 | -
MNXR7637_i: D-gluconate hydro-lyase (2-dehydro-3-deoxy-D-gluconate-forming) | H2O + 2-dehydro-3-deoxy-D-gluconate <-> D-gluconate | intracellular | 4.2.1.39 | HLAC_RS06440 or MetaCyc_GIWW_2924_MONOMER | -
MNXR5689_i: D-Glucono-1,5-lactone lactonohydrolase | H2O + D-glucono-1,5-lactone <-> H(+) + D-gluconate | intracellular | 3.1.1.17 | - | -
MNXR1794_i: 2-deoxy-D-ribose-5-phosphate acetaldehyde-lyase (D-glyceraldehyde-3-phosphate-forming) | D-glyceraldehyde 3-phosphate + acetaldehyde <-> 2-deoxy-D-ribofuranose 5-phosphate(2-) | intracellular | 4.1.2.4 | deoC or MetaCyc_GIWW_2189_MONOMER | -
MNXR34453_i: R02750 | H(+) + 2-deoxy-D-ribofuranose 5-phosphate(2-) + ADP <-> ATP + Deoxyribose | intracellular | 2.7.1.15 | HLAC_RS10525 | -
MNXR6972_i: D-glyceraldehyde 3-phosphate:NADP+ oxidoreductase | H2O + NADP(+) + D-glyceraldehyde 3-phosphate <-> 2 H(+) + 3-phospho-D-glycerate + NADPH | intracellular | 1.2.1.9 | HLAC_RS05195 or HLAC_RS06805 or HLAC_RS07245 | -
MNXR35646_i: D-Fructose 6-phosphate:D-glyceraldehyde-3-phosphate glycolaldehyde transferase | D-xylulose 5-phosphate(2-) + D-erythrose 4-phosphate(2-) <-> D-glyceraldehyde 3-phosphate + beta-D-fructofuranose 6-phosphate(2-) | intracellular | 2.2.1.1 | MetaCyc_GIWW_150_MONOMER | -
MNXR56324_i: Sedoheptulose-7-phosphate:D-glyceraldehyde-3-phosphate glycolaldehyde transferase | sedoheptulose 7-phosphate(2-) + D-glyceraldehyde 3-phosphate <-> D-xylulose 5-phosphate(2-) + D-ribose 5-phosphate | intracellular | 2.2.1.1 | MetaCyc_GIWW_150_MONOMER | -
MNXR55861_i: ATP:D-ribose-5-phosphate diphosphotransferase | H(+) + AMP + 5-phosphoribosyl diphosphate <-> ATP + D-ribose 5-phosphate | intracellular | 2.7.6.1 | prs or MetaCyc_GIWW_2226_MONOMER | -
MNXR57089_i: ATP:D-ribose 5-phosphotransferase | H(+) + ADP + D-ribose 5-phosphate <-> ATP + beta-D-ribose | intracellular | 2.7.1.15 | HLAC_RS10525 | -
MNXR55894_i: D-ribose-5-phosphate aldose-ketose-isomerase | D-ribulose 5-phosphate(2-) <-> D-ribose 5-phosphate | intracellular | 5.3.1.20, 5.3.1.6 | rpiA or MetaCyc_GIWW_2687_MONOMER | -
MNXR55844_i: D-Ribose 1,5-phosphomutase | alpha-D-ribose 1-phosphate(2-) <-> D-ribose 5-phosphate | intracellular | 5.4.2.2, 5.4.2.7 | glmM | -
MNXR39683_i: D-Fructose-1,6-bisphosphate 1-phosphohydrolase | H2O + D-fructofuranose 1,6-bisphosphate(4-) <-> beta-D-fructofuranose 6-phosphate(2-) + phosphate | intracellular | 3.1.3.11 | HLAC_RS12215 or MetaCyc_GIWW_2512_MONOMER | -
MNXR35757_i: alpha-D-Glucose 6-phosphate ketol-isomerase | beta-D-fructofuranose 6-phosphate(2-) <-> alpha-D-glucose 6-phosphate(2-) | intracellular | 5.3.1.9 | HLAC_RS11365 or MetaCyc_GIWW_2339_MONOMER | -
MNXR6501_i: alpha-D-Glucose 6-phosphate ketol-isomerase | alpha-D-glucose 6-phosphate(2-) <-> beta-D-glucose 6-phosphate(2-) | intracellular | 5.1.3.15, 5.3.1.9 | HLAC_RS11365 | -
MNXR39694_i: ATP:D-fructose-6-phosphate 1-phosphotransferase | H(+) + D-fructofuranose 1,6-bisphosphate(4-) + ADP <-> ATP + beta-D-fructofuranose 6-phosphate(2-) | intracellular | 2.7.1.11 | HLAC_RS12215 | -
MNXR39702_i: ADP:D-fructose-6-phosphate 1-phosphotransferase | H(+) + AMP + D-fructofuranose 1,6-bisphosphate(4-) <-> ADP + beta-D-fructofuranose 6-phosphate(2-) | intracellular | 2.7.1.146 | HLAC_RS12215 | -
MNXR2793_i: 6-phospho-D-gluconate:NADP+ 2-oxidoreductase (decarboxylating) | CO(2) + D-ribulose 5-phosphate(2-) + NADPH <-> 6-phosphonatooxy-D-gluconate + NADP(+) | intracellular | 1.1.1.-, 1.1.1.44 | HLAC_RS07970 | -
MNXR6068_i: beta-D-Glucose:NADP+ 1-oxoreductase | H(+) + D-glucono-1,5-lactone + NADPH <-> beta-D-glucose + NADP(+) | intracellular | 1.1.1.119, 1.1.1.47 | MetaCyc_GIWW_816_MONOMER | -
MNXR18225_i: glyceraldehyde ferredoxin oxidoreductase | H(+) + reduced ferredoxin + D-glycerate <-> oxidized ferredoxin + H2O + D-glyceraldehyde | intracellular | 1.2.7.5 | HLAC_RS05195 or HLAC_RS06805 or HLAC_RS07245 | -

Genes: HLAC_RS06320, HLAC_RS12220, MetaCyc_GIWW_1300_MONOMER, MetaCyc_GIWW_2513_MONOMER, HLAC_RS12215, MetaCyc_GIWW_2512_MONOMER, HLAC_RS11365, MetaCyc_GIWW_2339_MONOMER, HLAC_RS00765, HLAC_RS14140, MetaCyc_GIWW_2918_MONOMER, MetaCyc_GIWW_161_MONOMER, HLAC_RS10525, deoC, MetaCyc_GIWW_2189_MONOMER, prs, MetaCyc_GIWW_2226_MONOMER, rpiA, MetaCyc_GIWW_2687_MONOMER, HLAC_RS07970, kdgK1, HLAC_RS06440, MetaCyc_GIWW_2924_MONOMER, glmM, HLAC_RS05195, HLAC_RS06805, HLAC_RS07245, MetaCyc_GIWW_150_MONOMER, MetaCyc_GIWW_816_MONOMER